Inositol phosphate metabolism in Methanothermobacter marburgensis (strain DSM 2133 / 14651 / NBRC 100331 / OCM 82 / Marburg)
Subsystem of Path2Models BMID000000141486, a genome-scale metabolic model of Methanothermobacter marburgensis (strain DSM 2133 / 14651 / NBRC 100331 / OCM 82 / Marburg). It holds 5 reactions and 3 genes.
The model assigns no subsystems; reactions are grouped by the KEGG pathway of their KEGG reaction, so a group may be only a fragment of its pathway. Arrows are two-way because the pipeline did not curate directions.

reaction | equation | compartment | EC | gene rule | PMID
D-glyceraldehyde-3-phosphate aldose-ketose-isomerase | glycerone phosphate <-> D-glyceraldehyde 3-phosphate | intracellular | 5.3.1.1 | tpiA | -
1D-myo-inositol-3-phosphate lyase (isomerizing) | beta-D-glucose 6-phosphate(2-) <-> 1D-myo-inositol 3-phosphate(2-) | intracellular | 5.5.1.4 | MTBMA_RS07255 | -
1D-myo-Inositol 3-phosphate phosphohydrolase | H2O + 1D-myo-inositol 3-phosphate(2-) <-> myo-inositol + phosphate | intracellular | 3.1.3.25 | MTBMA_RS06175 | -
1D-myo-Inositol 4-phosphate phosphohydrolase | H2O + 1D-myo-inositol 4-phosphate(2-) <-> myo-inositol + phosphate | intracellular | 3.1.3.25 | MTBMA_RS06175 | -
1D-myo-Inositol 1-phosphate phosphohydrolase | H2O + 1D-myo-inositol 1-phosphate(2-) <-> myo-inositol + phosphate | intracellular | 3.1.3.25 | MTBMA_RS06175 | -